LPL_RA7 (Devlin-Moyer/macaw): ppGpp biosynthesis
Organism: Lactiplantibacillus plantarum WCFS1
4 reactions and 2 genes.

1. GDP pyrophosphokinase;GDP diphosphokinase (GDPPYPHOSKIN-RXN), EC 2.7.6.5
   ATP + GDP => AMP + ppGpp  (system)
   Genes: lp_1987

2. guanosine-3',5'-bis(diphosphate) 3'-diphosphatase (PPGPPSYN-RXN), EC 3.1.7.2
   ppGpp + H2O => GDP + diphosphate + H+  (system)
   Genes: lp_1987

3. GDP kinase (GDPKIN-RXN), EC 2.7.4.6
   ATP + GDP => ADP + GTP  (system)
   Genes: lp_0242

4. guanosine 3'-diphosphate 5'-triphosphate 3'-diphosphatase (RXN0-6427), EC 3.1.7.2
   pppGpp + H2O => GTP + diphosphate + H+  (system)
   Genes: lp_1987
   Evidence: PMID 365225